D-Glutamine and D-glutamate metabolism in Bifidobacterium crudilactis
Subsystem of 327277.0 (lanl/friendlyNets), a genome-scale metabolic model of Bifidobacterium crudilactis. It holds 3 reactions and 3 genes.
The model file names no subsystems; reactions are grouped by the subsystem or pathway that their identifiers have in BiGG, VMH, KEGG or MetaCyc, so a group may be only a fragment of its pathway.

reaction | equation | compartment | EC | gene rule | PMID
rxn02286_c0: UDP-N-acetylmuramate:L-alanine ligase (ADP-forming) | UDP-MurNAc + ATP + L-Alanine → UDP-N-acetylmuramoyl-L-alanine + ADP + Phosphate + H+ | cytosol | 6.3.2.8 | NLT79828.1 | -
rxn02008_c0: UDP-N-acetylmuramoyl-L-alanine:D-glutamate ligase(ADP-forming) | D-Glutamate + ATP + UDP-N-acetylmuramoyl-L-alanine → ADP + Phosphate + H+ + UDP-N-acetylmuramoyl-L-alanyl-D-glutamate | cytosol | 6.3.2.9 | NLT79831.1 | -
rxn00193_c0: glutamate racemase | L-Glutamate ⇌ D-Glutamate | cytosol | 5.1.1.3 | NLT79248.1 | -

Genes: NLT79828.1, NLT79831.1, NLT79248.1